Path2Models BMID000000140956: Phosphonate and phosphinate metabolism
Organism: Pseudomonas mendocina (strain NK-01)
6 reactions and 9 genes.
The model assigns no subsystems; reactions are grouped by the KEGG pathway of their KEGG reaction, so a group may be only a fragment of its pathway. Arrows are two-way because the pipeline did not curate directions.

reaction | equation | compartment | EC | gene rule | PMID
Phosphonoacetate phosphonohydrolase | H2O + hydrogen phosphonatoacetate(2-) <=> H(+) + acetate + phosphate | intracellular | 3.11.1.2 | MDS_1146 | -
acetyl-CoA:demethylphosphinothricin N-acetyltransferase | H(+) + CoA + N-acetyl demethylphosphinothricin <=> acetyl-CoA(4-) + demethyl-phosphinothricin | intracellular | 2.3.1.- | MDS_0780 | -
RXN0-6732.c | H(+) + methylphosphonate + ATP <=> alpha-D-ribose 1-methylphosphonate 5-triphosphate + adenine | intracellular | 2.7.8.37 | MDS_1771 or MDS_1772 or MDS_1773 or MDS_1776 | -
RXN0-6733.c | 2 H(+) + diphosphate(3-) + alpha-D-ribose 1-methylphosphonate 5-phosphate <=> alpha-D-ribose 1-methylphosphonate 5-triphosphate + H2O | intracellular | 3.6.1.63 | MDS_1777 | -
alpha-D-Ribose 1-methylphosphonate 5-phosphate <=> alpha-D-Ribose-1,2-cyclic-phosphate-5-phosphate + Methane | alpha-D-ribose 1-methylphosphonate 5-phosphate <=> kegg_C20440 + methane | intracellular | 4.7.1.1 | MDS_1774 | -
alpha-D-Ribose-1,2-cyclic-phosphate-5-phosphate + H2O <=> D-Ribose 1,5-bisphosphate | kegg_C20440 + H2O <=> alpha-D-ribose 1,5-bisphosphate | intracellular | 3.1.4.55 | MDS_1779 | -